Pathway: Ribosome - Acetobacter pasteurianus 386B
KEGG pathway apk03010
Organism: Acetobacter pasteurianus 386B (Prokaryotes > Bacteria > Alphaproteobacteria > Acetobacter)
Derived from the reference map by orthology, which does not show that the pathway is active here.
Class: Genetic Information Processing > Translation

## Genes
- rpsA (APA386B_1545): 30S ribosomal protein S1 [K02945]
- rpsB (APA386B_853): 30S ribosomal protein S2 [K02967]
- rpsC (APA386B_2447): 30S ribosomal protein S3 [K02982]
- rpsD (APA386B_2555): 30S ribosomal protein S4 [K02986]
- rpsE (APA386B_2458): 30S ribosomal protein S5 [K02988]
- rpsF (APA386B_2507): 30S ribosomal protein S6 [K02990]
- rpsG (APA386B_2438): 30S ribosomal protein S7 [K02992]
- rpsH (APA386B_2455): 30S ribosomal protein S8 [K02994]
- rpsI (APA386B_1283): 30S ribosomal protein S9 [K02996]
- rpsJ (APA386B_2440): 30S ribosomal protein S10 [K02946]
- rpsK (APA386B_2464): 30S ribosomal protein S11 [K02948]
- rpsL (APA386B_2437): 30S ribosomal protein S12 [K02950]
- rpsM (APA386B_2463): 30S ribosomal protein S13 [K02952]
- rpsN (APA386B_2454): 30S ribosomal protein S14 [K02954]
- rpsO (APA386B_1240): 30S ribosomal protein S15 [K02956]
- rpsP (APA386B_645): 30S ribosomal protein S16 [K02959]
- rpsQ (APA386B_2450): 30S ribosomal protein S17 [K02961]
- rpsR (APA386B_2508): 30S ribosomal protein S18 [K02963]
- rpsS (APA386B_2445): 30S ribosomal protein S19 [K02965]
- rpsT (APA386B_68): small subunit ribosomal protein S20 [K02968]
- rpsU (APA386B_638): 30S ribosomal protein S21 [K02970]
- rplA (APA386B_2429): 50S ribosomal protein L1 [K02863]
- rplB (APA386B_2444): 50S ribosomal protein L2 [K02886]
- rplC (APA386B_2441): 50S ribosomal protein L3 [K02906]
- rplD (APA386B_2442): 50S ribosomal protein L4 [K02926]
- rplE (APA386B_2453): 50S ribosomal protein L5 [K02931]
- rplF (APA386B_2456): 50S ribosomal protein L6 [K02933]
- rplL (APA386B_2432): 50S ribosomal protein L7/L12 [K02935]
- rplI (APA386B_2509): 50S ribosomal protein L9 [K02939]
- rplJ (APA386B_2431): 50S ribosomal protein L10 [K02864]
- rplK (APA386B_2428): 50S ribosomal protein L11 [K02867]
- rplM (APA386B_1284): 50S ribosomal protein L13 [K02871]
- rplN (APA386B_2451): 50S ribosomal protein L14 [K02874]
- rplO (APA386B_2460): 50S ribosomal protein L15 [K02876]
- rplP (APA386B_2448): 50S ribosomal protein L16 [K02878]
- rplQ (APA386B_2466): 50S ribosomal protein L17 [K02879]
- rplR (APA386B_2457): 50S ribosomal protein L18 [K02881]
- rplS (APA386B_642): 50S ribosomal protein L19 [K02884]
- rplT (APA386B_2547): 50S ribosomal protein L20 [K02887]
- rplU (APA386B_786): 50S ribosomal protein L21 [K02888]
- rplV (APA386B_2446): 50S ribosomal protein L22 [K02890]
- rplW (APA386B_2443): 50S ribosomal protein L23 [K02892]
- rplX (APA386B_2452): 50S ribosomal protein L24 [K02895]
- rplY (APA386B_1854): 50S ribosomal protein L25/general stress protein Ctc [K02897]
- rpmA (APA386B_787): 50S ribosomal protein L27 [K02899]
- rpmB (APA386B_591): 50S ribosomal protein L28 [K02902]
- rpmC (APA386B_2449): 50S ribosomal protein L29 [K02904]
- rpmD (APA386B_2459): 50S ribosomal protein L30 [K02907]
- rpmE (APA386B_2570): 50S ribosomal protein L31 [K02909]
- rpmF (APA386B_630): 50S ribosomal protein L32 [K02911]
- rpmG (APA386B_2616): ribosomal protein L33 [K02913]
- rpmH (APA386B_2166): ribosomal protein L34 [K02914]
- rpmI (APA386B_2546): 50S ribosomal protein L35 [K02916]
- APA386B_1692: hypothetical protein [K02919]
- 16S_rRNA (APA386B_24): 16S rRNA [K01977]
- 16S_rRNA (APA386B_43): 16S rRNA [K01977]
- 16S_rRNA (APA386B_60): 16S rRNA [K01977]
- 16S_rRNA (APA386B_52): 16S rRNA [K01977]
- 16S_rRNA (APA386B_killeghe2): 16S rRNA [K01977]
- 23S_rRNA (APA386B_15): 23S rRNA [K01980]
- 23S_rRNA (APA386B_55): 23S rRNA [K01980]
- 23S_rRNA (APA386B_killeghe1): 23S rRNA [K01980]
- 23S_rRNA (APA386B_23): 23S rRNA [K01980]
- 23S_rRNA (APA386B_28): 23S rRNA [K01980]
